model_acaldus2 (ruirnunes/MicrobialCommunity): Histidine metabolism
Organism: an organism or community that the file does not name
10 reactions and 9 genes.

- ATP + 5-Phospho-alpha-D-ribose 1-diphosphate <-> 1-(5-Phospho-D-ribosyl)-ATP + Diphosphate in the cytoplasmic. ATP + 5-Phospho-alpha-D-ribose 1-diphosphate <=> 1-(5-Phospho-D-ribosyl)-ATP + Diphosphate (EC 2.4.2.17), encoded by Atc_0356.
- 1-(5-Phospho-D-ribosyl)-ATP + H2O -> Diphosphate + Phosphoribosyl-AMP in the cytoplasmic. 1-(5-Phospho-D-ribosyl)-ATP + H2O => Phosphoribosyl-AMP + Diphosphate (EC 3.6.1.31), encoded by Atc_0349.
- H2O + Phosphoribosyl-AMP -> 5-(5-Phospho-D-ribosylaminoformimino)-1-(5-phosphoribosyl)-imidazole-4-carboxamide in the cytoplasmic. Phosphoribosyl-AMP + H2O => 5-(5-Phospho-D-ribosylaminoformimino)-1-(5-phosphoribosyl)-imidazole-4-carboxamide (EC 3.5.4.19), encoded by Atc_0349.
- 5-(5-Phospho-D-ribosylaminoformimino)-1-(5-phosphoribosyl)-imidazole-4-carboxamide -> N-(5'-Phospho-D-1'-ribulosylformimino)-5-amino-1-(5''-phospho-D-ribosyl)-4-imidazolecarboxamide in the cytoplasmic. 5-(5-Phospho-D-ribosylaminoformimino)-1-(5-phosphoribosyl)-imidazole-4-carboxamide => N-(5'-Phospho-D-1'-ribulosylformimino)-5-amino-1-(5''-phospho-D-ribosyl)-4-imidazolecarboxamide (EC 5.3.1.16), encoded by Atc_0350 or Atc_0351.
- N-(5'-Phospho-D-1'-ribulosylformimino)-5-amino-1-(5''-phospho-D-ribosyl)-4-imidazolecarboxamide + L-Glutamine -> D-erythro-1-(Imidazol-4-yl)glycerol 3-phosphate + 1-(5'-Phosphoribosyl)-5-amino-4-imidazolecarboxamide + L-Glutamate in the cytoplasmic. N-(5'-Phospho-D-1'-ribulosylformimino)-5-amino-1-(5''-phospho-D-ribosyl)-4-imidazolecarboxamide + L-Glutamine => D-erythro-1-(Imidazol-4-yl)glycerol 3-phosphate + 1-(5'-Phosphoribosyl)-5-amino-4-imidazolecarboxamide + L-Glutamate (EC 4.3.2.10), encoded by Atc_0350 and Atc_0352.
- 3-(Imidazol-4-yl)-2-oxopropyl phosphate + L-Glutamate <-> L-Histidinol phosphate + 2-Oxoglutarate in the cytoplasmic. 3-(Imidazol-4-yl)-2-oxopropyl phosphate + L-Glutamate <=> L-Histidinol phosphate + 2-Oxoglutarate (EC 2.6.1.9), encoded by Atc_0354.
- L-Histidinol phosphate + H2O -> L-Histidinol + Orthophosphate in the cytoplasmic. L-Histidinol phosphate + H2O => L-Histidinol + Orthophosphate (EC 3.1.3.15), encoded by Atc_1375.
- L-Histidinol + NAD+ -> NADH + L-Histidinal + H+ in the cytoplasmic. L-Histidinol + NAD+ => L-Histidinal + NADH + H+ (EC 1.1.1.23), encoded by Atc_0355.
- NAD+ + H2O + L-Histidinal -> L-Histidine + NADH + H+ in the cytoplasmic. L-Histidinal + H2O + NAD+ => L-Histidine + NADH + H+ (EC 1.1.1.23), encoded by Atc_0355.
- D-erythro-1-(Imidazol-4-yl)glycerol 3-phosphate -> 3-(Imidazol-4-yl)-2-oxopropyl phosphate + H2O in the cytoplasmic. D-erythro-1-(Imidazol-4-yl)glycerol 3-phosphate => 3-(Imidazol-4-yl)-2-oxopropyl phosphate + H2O (EC 4.2.1.19), encoded by Atc_0353.